AGORA2 Bacillus cereus Rock3 29: Unassigned
Organism: Bacillus cereus Rock3 29
5 reactions and 11 genes.

- ATP + H+ + Propionate -> Propinol adenylate + Diphosphate in the cytosol. Propanoate:CoA ligase (AMP-forming) irreversible, encoded by BCERE0020_RS21355.
- Propinol adenylate + CoA <-> AMP + H+ + Propanoyl-CoA in the cytosol. Propinol Adenylate:Coa Ligase (AMP-Forming) Ec:6.2.1.17 Ec:6.2.1.1, encoded by BCERE0020_RS21355.
- ATP + D-glycerate -> 3-Phospho-D-glycerate + ADP + H+ in the cytosol. ATP:(R)-Glycerate 3-Phosphotransferase Ec:2.7.1.31, encoded by BCERE0020_RS03515 or WP_000869568.1 or BCERE0020_RS12565 or BCERE0020_RS10270 or BCERE0020_RS01830 or BCERE0020_RS01030 or BCERE0020_RS06200.
- Isocitrate + NADP+ <-> oxalatosuccinate(3-) + H+ + NADPH in the cytosol. Isocitrate:NADP+ Oxidoreductase (Decarboxylating) Ec:1.1.1.42, encoded by BCERE0020_RS29025 or BCERE0020_RS21800 or BCERE0020_RS26170.
- oxalatosuccinate(3-) + H+ -> 2-Oxoglutarate + CO2 in the cytosol. Oxalosuccinate:NADP+ Oxidoreductase (Decarboxylating) Ec:1.1.1.42, encoded by BCERE0020_RS26170 or BCERE0020_RS29025 or BCERE0020_RS21800.